A KEGG organism pathway
Organism: Corynebacterium glutamicum AR1 (Prokaryotes > Bacteria > Actinomycetota > Corynebacterium)
Projected from a reference pathway through KEGG orthologs, so not all of it need apply to this organism.
Only part of this genome's gene assignments is listed here.

[Reaction sequence 1]
1) 5-Phospho-alpha-D-ribose 1-diphosphate <=> 1-(5-Phospho-D-ribosyl)-ATP. 1-(5-Phospho-D-ribosyl)-ATP + Diphosphate <=> ATP + 5-Phospho-alpha-D-ribose 1-diphosphate (R01071, EC 2.4.2.17). Catalysed by ATP phosphoribosyltransferase: CGLAR1_07925.
2) 1-(5-Phospho-D-ribosyl)-ATP => Phosphoribosyl-AMP. 1-(5-Phospho-D-ribosyl)-ATP + H2O <=> Phosphoribosyl-AMP + Diphosphate (R04035, EC 3.6.1.31). Catalysed by phosphoribosyl-ATP pyrophosphohydrolase: hisE (CGLAR1_07930).
3) Phosphoribosyl-AMP => 5-(5-Phospho-D-ribosylaminoformimino)-1-(5-phosphoribosyl)-imidazole-4-carboxamide. Phosphoribosyl-AMP + H2O <=> 5-(5-Phospho-D-ribosylaminoformimino)-1-(5-phosphoribosyl)-imidazole-4-carboxamide (R04037, EC 3.5.4.19). Catalysed by phosphoribosyl-AMP cyclohydrolase: CGLAR1_09725.
4) 5-(5-Phospho-D-ribosylaminoformimino)-1-(5-phosphoribosyl)-imidazole-4-carboxamide <=> N-(5'-Phospho-D-1'-ribulosylformimino)-5-amino-1-(5''-phospho-D-ribosyl)-4-imidazolecarboxamide (R04640, EC 5.3.1.16). Catalysed by phosphoribosyl isomerase A: CGLAR1_09740.
5) N-(5'-Phospho-D-1'-ribulosylformimino)-5-amino-1-(5''-phospho-D-ribosyl)-4-imidazolecarboxamide => D-erythro-1-(Imidazol-4-yl)glycerol 3-phosphate. N-(5'-Phospho-D-1'-ribulosylformimino)-5-amino-1-(5''-phospho-D-ribosyl)-4-imidazolecarboxamide + L-Glutamine <=> D-erythro-1-(Imidazol-4-yl)glycerol 3-phosphate + 1-(5'-Phosphoribosyl)-5-amino-4-imidazolecarboxamide + L-Glutamate (R04558, EC 4.3.2.10). Catalysed by imidazole glycerol-phosphate synthase subunit HisF: CGLAR1_09730; imidazole glycerol-phosphate synthase subunit HisH: CGLAR1_09805.
6) D-erythro-1-(Imidazol-4-yl)glycerol 3-phosphate => 3-(Imidazol-4-yl)-2-oxopropyl phosphate. D-erythro-1-(Imidazol-4-yl)glycerol 3-phosphate <=> 3-(Imidazol-4-yl)-2-oxopropyl phosphate + H2O (R03457, EC 4.2.1.19). Catalysed by imidazoleglycerol-phosphate dehydratase: CGLAR1_09820.
7) 3-(Imidazol-4-yl)-2-oxopropyl phosphate <=> L-Histidinol phosphate. L-Histidinol phosphate + 2-Oxoglutarate <=> 3-(Imidazol-4-yl)-2-oxopropyl phosphate + L-Glutamate (R03243, EC 2.6.1.9). Catalysed by histidinol-phosphate aminotransferase: CGLAR1_01395, CGLAR1_09825.
8) L-Histidinol phosphate => L-Histidinol. L-Histidinol phosphate + H2O <=> L-Histidinol + Orthophosphate (R03013, EC 3.1.3.15). Catalysed by histidinol-phosphatase: CGLAR1_04395.
9) L-Histidinol => L-Histidinal. L-Histidinol + NAD+ <=> L-Histidinal + NADH + H+ (R03012, EC 1.1.1.23). Catalysed by histidinol dehydrogenase: CGLAR1_09830.
10) L-Histidinal => L-Histidine. L-Histidinal + H2O + NAD+ <=> L-Histidine + NADH + H+ (R01163, EC 1.1.1.23). Catalysed by histidinol dehydrogenase: CGLAR1_09830.

[Further reactions]
* Imidazole-4-acetaldehyde => Imidazole-4-acetate. Imidazole-4-acetaldehyde + NAD+ + H2O <=> Imidazole-4-acetate + NADH + H+ (R04065, EC 1.2.1.3). Catalysed by aldehyde dehydrogenase (NAD+): CGLAR1_03210, CGLAR1_12810.

Name of this pathway: Histidine metabolism - Corynebacterium glutamicum AR1
KEGG pathway cgq00340
Class: Metabolism > Amino acid metabolism

[Modules complete in this genome]
* Histidine biosynthesis, PRPP => histidine (M00026)
